Cardiolipin Biosynthesis CL(12:0/14:1(11Z)/14:1(11Z)/28:1(9Z)) (SMP0005574, PW006372)

Organism: Saccharomyces cerevisiae
Category: Metabolic

Summary:
The biosynthesis of cardiolipin (CL) begins in the endoplasmic reticulum. Glycerone phosphate interacts with an NADPH resulting in the release of NADP and glycerol 3-phosphate. Glycerol 3-phosphate reacts with glycerol-3-phosphate O-acyltransferase resulting in the release of 1-acyl-sn-glycerol 3-phosphate (lysophosphatidic acid or LysoPA). The resulting compound reacts with an acyl-CoA via lysophosphatidate acyltransferase, resulting in the release of a phosphatidic acid (PA or 1,2-diacyl-sn-glycerol 3-phosphate). Phosphatidic acid is transported to the mitochondrial outer membrane. Once in, it gets transported into the mitochondrial inner membrane. The phosphatidic acid reacts with cytidine triphosphate through a phosphatidate cytidyltransferase resulting in the release of a CDP-diacylglycerol (CDP-DG). The resulting compound reacts with a glycerol 3-phosphate through a CDP-diacylglycerol-glycerol-3-phosphate 3-phosphatidyltransferase resulting in the release of cytidine monophosphate and phosphatidylglycerophosphate (PGP). PGP reacts with phosphatidylglycerophosphatase GEP4 resulting in the release of phosphatidylglycerol (PG). PG reacts with a CDP-DG through a cardiolipin synthase resulting in the release of CL and cytidine monophosphate. Cardiolipin remodelling begins with the removal of an acyl chain to form 1-monolysocardiolipin (1-MLCL) via the lipase Cld1p. This is followed by the enzyme Taz1p transferring an acyl chain from a phospholipid (e.g. phosphatidylcholine) to reform cardiolipin.

Proteins:
Glycerol-3-phosphate O-acyltransferase 2 (GPT2, P36148); Glycerol-3-phosphate O-acyltransferase 1 (SCT1, P32784); acyl-CoA:lyso-phospholipid acyltransferase (ALE1, Q08548); Probable 1-acyl-sn-glycerol-3-phosphate acyltransferase (SLC1, P33333); Lipase 4 (TGL4, P36165); Lysophosphatidic acid:oleoyl-CoA acyltransferase 1 (LOA1, Q06508); Lipase 5 (TGL5, Q12043); CDP-diacylglycerol--glycerol-3-phosphate 3-phosphatidyltransferase (PGS1, P25578); Phosphatidate cytidylyltransferase, mitochondrial (TAM41, P53230); Phosphatidylglycerophosphatase GEP4, mitochondrial (GEP4, P38812); Protein UPS1, mitochondrial (UPS1, Q05776); Mitochondrial distribution and morphology protein 34 (MDM34, P53083); Phosphatidate cytidylyltransferase (CDS1, P38221); Mitochondrial distribution and morphology protein 35 (MDM35, O60200); Maintenance of mitochondrial morphology protein 1 (MMM1, P41800); Mitochondrial distribution and morphology protein 10 (MDM10, P18409); Mitochondrial distribution and morphology protein 12 (MDM12, Q92328); Cardiolipin synthase (CMP-forming) (CRD1, Q07560); lipase Cldp1 (CENPK1137D_3078, N1P9W4); transacylase Taz1p (CENPK1137D_1833, N1NWI7)

Metabolites:
(2E)-Hexadecenoyl-CoA; 1-MLCL(0:0/16:0/16:0/16:0); 1-palmitoylglycerol 3-phosphate; 2-MLCL(16:0/16:0/16:0/0:0); CDP-DG(12:0/14:1(11Z)); CDP-DG(14:1(11Z)/28:1(9Z)); CL(12:0/14:1(11Z)/14:1(11Z)/28:1(9Z)); Coenzyme A; Cytidine monophosphate; Cytidine triphosphate; Glycerol 3-phosphate; Glycerone phosphate; Hydrogen Ion; NADP; NADPH; PA(12:0/14:1(11Z)); PG(16:0/16:0); PGP(16:0/16:0); Palmityl-CoA; Phosphate; Pyrophosphate; Water

Reactions and transport:
1. Hydrogen Ion + Glycerone phosphate + NADPH => NADP + Glycerol 3-phosphate
2. (2E)-Hexadecenoyl-CoA + Glycerol 3-phosphate => Coenzyme A + 1-palmitoylglycerol 3-phosphate; catalyst: Glycerol-3-phosphate O-acyltransferase (GPT2, SCT1)
3. Palmityl-CoA + 1-palmitoylglycerol 3-phosphate => Coenzyme A + PA(12:0/14:1(11Z)); catalyst: oleoyl-CoA: lysophosphatidate acyltransferase (LOA1, ALE1, TGL4, SLC1, TGL5)
4. Transport: PA(12:0/14:1(11Z)) [Endoplasmic Reticulum] => PA(12:0/14:1(11Z)) [Mitochondrial Outer Membrane]; transporter: ERMES COMPLEX (MMM1, MDM12, MDM10, MDM34)
5. Transport: PA(12:0/14:1(11Z)) [Mitochondrial Outer Membrane] => PA(12:0/14:1(11Z)) [Inner Membrane]; transporter: Ups1/Mdm35p heterodimer (UPS1, MDM35)
6. PA(12:0/14:1(11Z)) + Cytidine triphosphate + Hydrogen Ion => CDP-DG(12:0/14:1(11Z)) + Pyrophosphate; catalyst: Phosphatidate cytidylyltransferase (CDS1, TAM41); EC 2.7.7.41
7. CDP-DG(12:0/14:1(11Z)) + Glycerol 3-phosphate => Cytidine monophosphate + PGP(16:0/16:0) + Hydrogen Ion; catalyst: CDP-diacylglycerol--glycerol-3-phosphate 3-phosphatidyltransferase (PGS1); EC 2.7.8.5
8. Water + PGP(16:0/16:0) => PG(16:0/16:0) + Phosphate; catalyst: Phosphatidylglycerophosphatase GEP4, mitochondrial (GEP4); EC 3.1.3.27
9. PG(16:0/16:0) + CDP-DG(14:1(11Z)/28:1(9Z)) => Cytidine monophosphate + Hydrogen Ion + CL(12:0/14:1(11Z)/14:1(11Z)/28:1(9Z)); catalyst: Cardiolipin synthase (CMP-forming) (CRD1); EC 2.7.8.41
10. CL(12:0/14:1(11Z)/14:1(11Z)/28:1(9Z)) => CL(12:0/14:1(11Z)/14:1(11Z)/28:1(9Z)) (the change is not specified)
11. CL(12:0/14:1(11Z)/14:1(11Z)/28:1(9Z)) => 1-MLCL(0:0/16:0/16:0/16:0); catalyst: lipase Cldp1 (CENPK1137D_3078)
12. 1-MLCL(0:0/16:0/16:0/16:0) => 2-MLCL(16:0/16:0/16:0/0:0)
13. 2-MLCL(16:0/16:0/16:0/0:0) => 2-MLCL(16:0/16:0/16:0/0:0) (the change is not specified)
14. 2-MLCL(16:0/16:0/16:0/0:0) => CL(12:0/14:1(11Z)/14:1(11Z)/28:1(9Z)); catalyst: transacylase Taz1p (CENPK1137D_1833)